Pyrimidine Conversions in an organism or community that the file does not name
Subsystem of 2015_09_22 (marichards/methanococcus), a genome-scale metabolic model of an organism or community that the file does not name. It holds 18 reactions and 9 genes.

1. ATP:nucleoside-diphosphate phosphatransferase (rxn00117[c0]), EC 2.7.4.6
   ATP + UDP <=> ADP + UTP  (cytosol)
   Genes: mmp0283

2. UTP:ammonia ligase(ADP-forming) (rxn00410[c0]), EC 6.3.4.2
   ATP + NH3 + UTP <=> 2 H+ + Phosphate + ADP + CTP  (cytosol)
   Genes: mmp0893

3. ATP:nucleoside-diphosphate phosphatransferase (rxn00409[c0]), EC 2.7.4.6
   ATP + CDP <=> ADP + CTP  (cytosol)
   Genes: mmp0283

4. UTP:ammonia ligase(ADP-forming) (rxn00412[c0]), EC 6.3.4.2
   H2O + ATP + L-Glutamine + UTP => 2 H+ + Phosphate + ADP + CTP + L-Glutamate  (cytosol)
   Genes: mmp0893

5. ATP:nucleoside-diphosphate phosphatransferase (rxn00839[c0]), EC 2.7.4.6
   ATP + dADP <=> ADP + dATP  (cytosol)
   Genes: mmp0283

6. P1,P4-Bis(5'-nucleosyl)-tetraphosphate nucleotidohydrolase (rxn00714[c0]), EC 3.6.1.17
   H2O + UppppU => UMP + UTP  (cytosol)
   Genes: mmp0331

7. ATP:CMP phosphotransferase (rxn01219[c0]), EC 2.7.4.14
   ATP + dCMP <=> ADP + dCDP  (cytosol)
   Genes: mmp0626

8. ATP:nucleoside-diphosphate phosphatransferase (rxn01673[c0]), EC 2.7.4.6
   ATP + dCDP <=> ADP + dCTP  (cytosol)
   Genes: mmp0283

9. ATP:CMP phosphotransferase (rxn00364[c0]), EC 2.7.4.14
   ATP + CMP <=> ADP + CDP  (cytosol)
   Genes: mmp0626

10. 5-Methylcytosine aminohydrolase (rxn01025[c0]), EC 3.5.4.1
   H+ + H2O + 5-Methylcytosine => NH3 + Thymine  (cytosol)
   Genes: mmp0869

11. TRDR (rxn05289[c0]), EC 1.6.4.5, 1.8.1.9
   H+ + trdox + NADPH <=> trdrd + NADP  (cytosol)
   Genes: mmp0959

12. ATP:nucleoside-diphosphate phosphatransferase (rxn01353[c0]), EC 2.7.4.6
   ATP + dGDP <=> ADP + dGTP  (cytosol)
   Genes: mmp0283

13. ATP:nucleoside-diphosphate phosphatransferase (rxn00237[c0]), EC 2.7.4.6
   ATP + GDP <=> ADP + GTP  (cytosol)
   Genes: mmp0283

14. 5,10-Methylenetetrahydromethanopterin dUMP C-methyltransferase (H4MPTdUMPm)
   dUMP + 5,10-Methylenetetrahydromethanopterin <=> dTMP + 7,8-Dihydromethanopterin  (cytosol)
   Genes: mmp1379 and mmp0986

15. ATP:dTMP phosphotransferase (rxn01513[c0]), EC 2.7.4.12, 2.7.4.9
   ATP + dTMP <=> ADP + dTDP  (cytosol)
   Genes: mmp1034

16. ATP:nucleoside-diphosphate phosphatransferase (rxn01512[c0]), EC 2.7.4.6
   ATP + dTDP <=> ADP + TTP  (cytosol)
   Genes: mmp0283

17. ATP:nucleoside-diphosphate phosphatransferase (rxn00515[c0]), EC 2.7.4.6
   ATP + IDP <=> ADP + ITP  (cytosol)
   Genes: mmp0283

18. ITP:cytidine 5'-phosphotransferase (rxn00707[c0]), EC 2.7.1.48
   ITP + Cytidine <=> CMP + IDP  (cytosol)
   Genes: mmp0626

Genes: mmp0283, mmp0331, mmp0626, mmp0893, mmp1034, mmp0869, mmp0959, mmp1379, mmp0986